Pentose phosphate pathway in Alistipes timonensis (metagenomic species pangenome msp_0429)
Subsystem of Gut microbiome atlas model msp_0429, a genome-scale metabolic model of Alistipes timonensis (metagenomic species pangenome msp_0429). It holds 12 reactions.
The model file names no subsystems; reactions are grouped by the subsystem or pathway that their identifiers have in BiGG, VMH, KEGG or MetaCyc, so a group may be only a fragment of its pathway.

1. ATP:D-ribose 5-phosphotransferase, EC 2.7.1.15
   ATP + D-Ribose -> ADP + ribose-5-phosphate  (cytosol)

2. ATP:D-ribose-5-phosphate pyrophosphotransferase, EC 2.7.6.1
   ATP + ribose-5-phosphate -> AMP + PRPP  (cytosol)

3. D-Ribose-5-phosphate ketol-isomerase, EC 5.3.1.6
   ribose-5-phosphate <-> D-Ribulose5-phosphate  (cytosol)

4. D-Ribulose-5-phosphate 3-epimerase, EC 5.1.3.1
   D-Ribulose5-phosphate <-> D-Xylulose5-phosphate  (cytosol)

5. D-Ribose 1,5-phosphomutase, EC 5.4.2.2, 5.4.2.7
   Ribose 1-phosphate <-> ribose-5-phosphate  (cytosol)

6. 2-Deoxy-D-ribose-5-phosphate acetaldehyde-lyase, EC 4.1.2.4
   deoxyribose-5-phosphate <-> Acetaldehyde + Glyceraldehyde3-phosphate  (cytosol)

7. Sedoheptulose-7-phosphate:D-glyceraldehyde-3-phosphate, EC 2.2.1.1
   Glyceraldehyde3-phosphate + Sedoheptulose7-phosphate -> ribose-5-phosphate + D-Xylulose5-phosphate  (cytosol)

8. Sedoheptulose-7-phosphate:D-glyceraldehyde-3-phosphate, EC 2.2.1.2
   Glyceraldehyde3-phosphate + Sedoheptulose7-phosphate <-> D-fructose-6-phosphate + D-Erythrose4-phosphate  (cytosol)

9. 2-dehydro-3-deoxy-D-gluconate-6-phosphate, EC 4.1.2.14
   2-Keto-3-deoxy-6-phosphogluconate <-> Pyruvate + Glyceraldehyde3-phosphate  (cytosol)

10. ATP:2-dehydro-3-deoxy-D-gluconate 6-phosphotransferase, EC 2.7.1.45
   ATP + 2-keto-3-deoxygluconate -> ADP + 2-Keto-3-deoxy-6-phosphogluconate  (cytosol)

11. D-glucose:ubiquinone oxidoreductase, EC 1.1.5.2
   D-Glucose + Q -> Gluconolactone + QH2  (cytosol)

12. glycerate kinase, EC 2.7.1.31
   ATP + Glycerate -> ADP + 2-Phospho-D-glycerate  (cytosol)